Galactose metabolism in Listeria monocytogenes serotype 1/2a str. 10-1046
Subsystem of 1196189.3 (emmamglass/PATHGENN), a genome-scale metabolic model of Listeria monocytogenes serotype 1/2a str. 10-1046. It holds 10 reactions and 38 genes.
The model file names no subsystems; reactions are grouped by the subsystem or pathway that their identifiers have in BiGG, VMH, KEGG or MetaCyc, so a group may be only a fragment of its pathway.
The model names genes by KEGG entries, such as lmo:lmo2098. These are probably homologs, not this organism's own genes.

1. Protein-N(pai)-phosphohistidine:sugar N(pai)-phosphotransferase (rxn06934_c), EC 2.7.1.69
   Dulcose + Protein N-pros-phosphohistidine <-> Galactitol 1-phosphate + Protein histidine  (cytosol)
   Genes: lmo:lmo2098 or lmo:lmo0508 or lmo:lmo0507 or lmo:lmo2667 or lmo:lmo2097 or lmn:LM5578_2298 or lmo:lmo2666 or lmn:LM5578_0195 or lmo:lmo0503

2. Protein-N(pai)-phosphohistidine:sugar N(pai)-phosphotransferase (rxn15459_c), EC 2.7.1.69
   beta-Lactose + Protein N-pros-phosphohistidine <-> Lactose-6-phosphate + Protein histidine  (cytosol)
   Genes: seri:SERIO_v1c00550 or ssb:SSUBM407_0887 or erm:EYR00_14535 or csb:CLSA_c41100 or sfq:C7J90_06165 or ssch:LH95_06740 or sff:FOB90_00990 or lct:BI355_1205 or spat:A0O21_01305 or ser:SERP1791 or sri:SELR_04240 or eat:EAT1b_1051 or eft:M395_00605 or lmoe:BN418_1054 or liv:LIV_0816

3. Protein-N(Pai)-Phosphohistidine:D-Galactosamine N(Pai)-Phosphotransferase (rxn11879_c), EC 2.7.1.69
   D-Chondrosamine + Protein N-pros-phosphohistidine <-> D-Galactosamine 6-phosphate + Protein histidine  (cytosol)
   Genes: ppe:PEPE_0171

4. Sucrose Alpha-Glucohydrolase (rxn33488_c), EC 3.2.1.10, 3.2.1.20, 3.2.1.26
   Sucrose + H2O <-> D-Fructose + ALPHA-D-GLUCOSE  (cytosol)
   Genes: fln:FLA_4894 or lmn:LM5578_2834 or lmn:LM5578_0300 or hba:Hbal_2466 or saca:FFV09_16835 or lmn:LM5578_2835 or cay:CEA_G2898

5. 4-epimerase (rxn38829_c), EC 5.1.3.2
   UDP-glucose <-> UDP-galactose  (cytosol)
   Genes: lmn:LM5578_2672 or caby:Cabys_1533 or mcl:MCCL_0656

6. CTP:D-Tagatose 6-phosphate 1-phosphotransferase (rxn32803_c), EC 2.7.1.11
   D-Tagatose 6-phosphate + CTP <-> H+ + CDP + D-Tagatose 1,6-biphosphate  (cytosol)
   Genes: lmo:lmo1571

7. D-Tagatose 1,6-Bisphosphate D-Glyceraldehyde-3-Phosphate-Lyase (Glycerone-Phosphate-Forming) (rxn00787_c), EC 4.1.2.40
   D-Tagatose 1,6-biphosphate <-> Glycerone-phosphate + Glyceraldehyde3-phosphate  (cytosol)
   Genes: lmo:lmo0539 or leo:AMK43_01060

8. ITP:D-Tagatose 6-phosphate 1-phosphotransferase (rxn32571_c), EC 2.7.1.11
   ITP + D-Tagatose 6-phosphate <-> H+ + IDP + D-Tagatose 1,6-biphosphate  (cytosol)
   Genes: lmo:lmo1571

9. UTP:D-Tagatose 6-phosphate 1-phosphotransferase (rxn32492_c), EC 2.7.1.11
   UTP + D-Tagatose 6-phosphate <-> UDP + H+ + D-Tagatose 1,6-biphosphate  (cytosol)
   Genes: lmo:lmo1571

10. ATP:D-tagatose-6-phosphate 1-phosphotransferase (rxn33087_c), EC 2.7.1.11, 2.7.1.144, 2.7.1.56
   ATP + D-Tagatose 6-phosphate <-> ADP + H+ + D-Tagatose 1,6-biphosphate  (cytosol)
   Genes: lmo:lmo1571